# 2-Oxocarboxylic acid metabolism - Campylobacter fetus subsp. fetus 82-40
KEGG pathway cff01210
Organism: Campylobacter fetus subsp. fetus 82-40 (Prokaryotes > Bacteria > Campylobacterota > Campylobacter)
Projected from a reference pathway through KEGG orthologs, so not all of it need apply to this organism.
Class: Pathway map

2-Oxocarboxylic acids, also called 2-oxo acids and alpha-keto acids, are the most elementary set of metabolites that includes pyruvate (2-oxopropanoate), 2-oxobutanoate, oxaloacetate (2-oxosuccinate) and 2-oxoglutarate. This diagram illustrates the architecture of chain extension and modification reaction modules for 2-oxocarboxylic acids. The chain extension module RM001 is a tricarboxylic pathway where acetyl-CoA derived carbon is used to extend the chain length by one. The chain modification modules RM002 (including RM032) and RM033, together with a reductive amination step (RC00006 or RC00036), generate basic and branched-chain amino acids, respectively. The modification module RM030 is used in the biosynthesis of glucosinolates, a class of plant secondary metabolites, for conversion to oxime followed by addition of thio-glucose moiety. Furthermore, the chain extension from 2-oxoadipate to 2-oxosuberate is followed by coenzyme B biosynthesis in methonogenic archaea.

## Valine/isoleucine biosynthesis, pyruvate => valine / 2-oxobutanoate => isoleucine (module M00019, complete in this genome)
Step 1: Pyruvate => (S)-2-Acetolactate. (S)-2-Acetolactate + CO2 <=> 2 Pyruvate (R00226, EC 2.2.1.6). Catalysed by acetolactate synthase I/II/III large subunit: ilvB (CFF8240_0816); acetolactate synthase I/III small subunit: ilvN (CFF8240_0817).
Step 2: (S)-2-Acetolactate <=> 3-Hydroxy-3-methyl-2-oxobutanoic acid (R05071, EC 1.1.1.86). Catalysed by ketol-acid reductoisomerase: ilvC (CFF8240_1127).
Step 3: 3-Hydroxy-3-methyl-2-oxobutanoic acid => (R)-2,3-Dihydroxy-3-methylbutanoate. (R)-2,3-Dihydroxy-3-methylbutanoate + NADP+ <=> 3-Hydroxy-3-methyl-2-oxobutanoic acid + NADPH + H+ (R04440, EC 1.1.1.86). Catalysed by ketol-acid reductoisomerase: ilvC.
Alternative to steps 2-3: (S)-2-Acetolactate => (R)-2,3-Dihydroxy-3-methylbutanoate. (R)-2,3-Dihydroxy-3-methylbutanoate + NADP+ <=> (S)-2-Acetolactate + NADPH + H+ (R04439, EC 1.1.1.86). Catalysed by ketol-acid reductoisomerase: ilvC.
Step 4: (R)-2,3-Dihydroxy-3-methylbutanoate => 3-Methyl-2-oxobutanoic acid. (R)-2,3-Dihydroxy-3-methylbutanoate <=> 3-Methyl-2-oxobutanoic acid + H2O (R04441, EC 4.2.1.9). Catalysed by dihydroxy-acid dehydratase: ilvD (CFF8240_1752).
Step 5: 3-Methyl-2-oxobutanoic acid <=> L-Valine. L-Valine + 2-Oxoglutarate <=> 3-Methyl-2-oxobutanoic acid + L-Glutamate (R01214, EC 2.6.1.42). Catalysed by branched-chain amino acid aminotransferase: ilvE (CFF8240_0304).
Step 6: New starting compound: 2-Oxobutanoate => (S)-2-Aceto-2-hydroxybutanoate. Pyruvate + 2-Oxobutanoate <=> (S)-2-Aceto-2-hydroxybutanoate + CO2 (R08648, EC 2.2.1.6). Catalysed by acetolactate synthase I/II/III large subunit: ilvB; acetolactate synthase I/III small subunit: ilvN.
Step 7: (S)-2-Aceto-2-hydroxybutanoate <=> (R)-3-Hydroxy-3-methyl-2-oxopentanoate (R05069, EC 1.1.1.86). Catalysed by ketol-acid reductoisomerase: ilvC.
Step 8: (R)-3-Hydroxy-3-methyl-2-oxopentanoate => (R)-2,3-Dihydroxy-3-methylpentanoate. (R)-2,3-Dihydroxy-3-methylpentanoate + NADP+ <=> (R)-3-Hydroxy-3-methyl-2-oxopentanoate + NADPH + H+ (R05068, EC 1.1.1.86). Catalysed by ketol-acid reductoisomerase: ilvC.
Step 9: (R)-2,3-Dihydroxy-3-methylpentanoate => (S)-3-Methyl-2-oxopentanoic acid. (R)-2,3-Dihydroxy-3-methylpentanoate <=> (S)-3-Methyl-2-oxopentanoic acid + H2O (R05070, EC 4.2.1.9). Catalysed by dihydroxy-acid dehydratase: ilvD.
Step 10: (S)-3-Methyl-2-oxopentanoic acid <=> L-Isoleucine. L-Isoleucine + 2-Oxoglutarate <=> (S)-3-Methyl-2-oxopentanoic acid + L-Glutamate (R02199, EC 2.6.1.42). Catalysed by branched-chain amino acid aminotransferase: ilvE.

## Citrate cycle, first carbon oxidation, oxaloacetate => 2-oxoglutarate (module M00010, complete in this genome)
Step 1: Oxaloacetate + Acetyl-CoA => Citrate. Citrate + CoA <=> Acetyl-CoA + H2O + Oxaloacetate (R00351, EC 2.3.3.1). Catalysed by citrate synthase: gltA (CFF8240_0178).
Step 2: Citrate => Isocitrate. Citrate <=> cis-Aconitate + H2O (R01325, EC 4.2.1.3). Catalysed by aconitate hydratase 2 / 2-methylisocitrate dehydratase: acnB (CFF8240_0997). Then: Isocitrate <=> cis-Aconitate + H2O (R01900, EC 4.2.1.3). Catalysed by aconitate hydratase 2 / 2-methylisocitrate dehydratase: acnB. Alternatively: Citrate <=> Isocitrate (R01324, EC 4.2.1.3). Catalysed by aconitate hydratase 2 / 2-methylisocitrate dehydratase: acnB.
Step 3: Isocitrate => 2-Oxoglutarate. Isocitrate + NADP+ <=> Oxalosuccinate + NADPH + H+ (R01899, EC 1.1.1.42). Catalysed by isocitrate dehydrogenase: CFF8240_0913. Then: Oxalosuccinate <=> 2-Oxoglutarate + CO2 (R00268, EC 1.1.1.42). Catalysed by isocitrate dehydrogenase: CFF8240_0913. Alternatively: Isocitrate + NADP+ <=> 2-Oxoglutarate + CO2 + NADPH + H+ (R00267, EC 1.1.1.42). Catalysed by isocitrate dehydrogenase: CFF8240_0913.

## Ornithine biosynthesis, glutamate => ornithine (module M00028, complete in this genome)
Step 1: L-Glutamate => N-Acetyl-L-glutamate. Acetyl-CoA + L-Glutamate <=> CoA + N-Acetyl-L-glutamate (R00259, EC 2.3.1.1). Catalysed by amino-acid N-acetyltransferase: CFF8240_1184; glutamate N-acetyltransferase / amino-acid N-acetyltransferase: argJ (CFF8240_0973).
Step 2: N-Acetyl-L-glutamate => N-Acetyl-L-glutamate 5-phosphate. ATP + N-Acetyl-L-glutamate <=> ADP + N-Acetyl-L-glutamate 5-phosphate (R02649, EC 2.7.2.8). Catalysed by acetylglutamate kinase: argB (CFF8240_1081).
Step 3: N-Acetyl-L-glutamate 5-phosphate => N-Acetyl-L-glutamate 5-semialdehyde. N-Acetyl-L-glutamate 5-semialdehyde + Orthophosphate + NADP+ <=> N-Acetyl-L-glutamate 5-phosphate + NADPH + H+ (R03443, EC 1.2.1.38). Catalysed by N-acetyl-gamma-glutamyl-phosphate reductase: argC (CFF8240_0328).
Step 4: N-Acetyl-L-glutamate 5-semialdehyde => N-Acetylornithine. N-Acetylornithine + 2-Oxoglutarate <=> N-Acetyl-L-glutamate 5-semialdehyde + L-Glutamate (R02283, EC 2.6.1.11). Catalysed by acetylornithine/N-succinyldiaminopimelate aminotransferase: CFF8240_0925.
Step 5: N-Acetylornithine => L-Ornithine. N-Acetylornithine + L-Glutamate <=> L-Ornithine + N-Acetyl-L-glutamate (R02282, EC 2.3.1.35). Catalysed by glutamate N-acetyltransferase / amino-acid N-acetyltransferase: argJ.

## Leucine biosynthesis, 2-oxoisovalerate => 2-oxoisocaproate (module M00432, complete in this genome)
Step 1: 3-Methyl-2-oxobutanoic acid + Acetyl-CoA => alpha-Isopropylmalate. alpha-Isopropylmalate + CoA <=> Acetyl-CoA + 3-Methyl-2-oxobutanoic acid + H2O (R01213, EC 2.3.3.13). Catalysed by 2-isopropylmalate synthase: CFF8240_0690, leuA (CFF8240_1344).
Step 2: alpha-Isopropylmalate => (2R,3S)-3-Isopropylmalate. alpha-Isopropylmalate <=> 2-Isopropylmaleate + H2O (R03968, EC 4.2.1.33). Catalysed by 3-isopropylmalate/(R)-2-methylmalate dehydratase large subunit: leuC (CFF8240_0195); 3-isopropylmalate/(R)-2-methylmalate dehydratase small subunit: CFF8240_1021. Then: (2R,3S)-3-Isopropylmalate <=> 2-Isopropylmaleate + H2O (R04001, EC 4.2.1.33). Catalysed by 3-isopropylmalate/(R)-2-methylmalate dehydratase large subunit: leuC; 3-isopropylmalate/(R)-2-methylmalate dehydratase small subunit: CFF8240_1021.
Step 3: (2R,3S)-3-Isopropylmalate => 4-Methyl-2-oxopentanoate. (2R,3S)-3-Isopropylmalate + NAD+ <=> (2S)-2-Isopropyl-3-oxosuccinate + NADH + H+ (R04426, EC 1.1.1.85). Catalysed by 3-isopropylmalate dehydrogenase: leuB (CFF8240_1020). Then: 4-Methyl-2-oxopentanoate + CO2 <=> (2S)-2-Isopropyl-3-oxosuccinate (R01652). Non-enzymatic.

## Isoleucine biosynthesis, pyruvate => 2-oxobutanoate (module M00535, partly present)
Step 1: Pyruvate => (R)-2-Methylmalate. Reaction R07399. No gene is listed for this step.
Step 2: (R)-2-Methylmalate => 2-Methylmaleate. (R)-2-Methylmalate <=> 2-Methylmaleate + H2O (R03896, EC 4.2.1.35). Catalysed by 3-isopropylmalate/(R)-2-methylmalate dehydratase large subunit: leuC; 3-isopropylmalate/(R)-2-methylmalate dehydratase small subunit: CFF8240_1021.
Step 3: 2-Methylmaleate => D-erythro-3-Methylmalate. 2-Methylmaleate + H2O <=> D-erythro-3-Methylmalate (R03898, EC 4.2.1.35). Catalysed by 3-isopropylmalate/(R)-2-methylmalate dehydratase large subunit: leuC; 3-isopropylmalate/(R)-2-methylmalate dehydratase small subunit: CFF8240_1021.
Step 4: D-erythro-3-Methylmalate => 2-Oxobutanoate. 2-Oxobutanoate + CO2 + NADH + H+ <=> D-erythro-3-Methylmalate + NAD+ (R00994, EC 1.1.1.85). Catalysed by 3-isopropylmalate dehydrogenase: leuB.

## Further reactions
L-Aspartate => 4-Phospho-L-aspartate. ATP + L-Aspartate <=> ADP + 4-Phospho-L-aspartate (R00480, EC 2.7.2.4). Catalysed by aspartate kinase: CFF8240_1116.
4-Phospho-L-aspartate => L-Aspartate 4-semialdehyde. L-Aspartate 4-semialdehyde + Orthophosphate + NADP+ <=> 4-Phospho-L-aspartate + NADPH + H+ (R02291, EC 1.2.1.11). Catalysed by aspartate-semialdehyde dehydrogenase: asd (CFF8240_1458).
Links 2-Oxoglutarate + L-Phenylalanine and L-Glutamate + Phenylpyruvate. L-Phenylalanine + 2-Oxoglutarate <=> Phenylpyruvate + L-Glutamate (R00694, EC 2.6.1.1). Catalysed by aspartate aminotransferase: CFF8240_0897.
Links 2-Oxoglutarate + L-Tyrosine and L-Glutamate + 3-(4-Hydroxyphenyl)pyruvate. L-Tyrosine + 2-Oxoglutarate <=> 3-(4-Hydroxyphenyl)pyruvate + L-Glutamate (R00734, EC 2.6.1.1). Catalysed by aspartate aminotransferase: CFF8240_0897.
2-Oxoglutarate => Succinyl-CoA. 2 Reduced ferredoxin + Succinyl-CoA + CO2 + 2 H+ <=> 2 Oxidized ferredoxin + 2-Oxoglutarate + CoA (R01197, EC 1.2.7.11, 1.2.7.3). Catalysed by 2-oxoglutarate/2-oxoacid ferredoxin oxidoreductase subunit alpha: CFF8240_0908; 2-oxoglutarate/2-oxoacid ferredoxin oxidoreductase subunit beta: CFF8240_0907; 2-oxoglutarate ferredoxin oxidoreductase subunit delta: CFF8240_0909; 2-oxoglutarate ferredoxin oxidoreductase subunit gamma: CFF8240_0906.
Pyruvate => Acetyl-CoA. 2 Reduced ferredoxin + Acetyl-CoA + CO2 + 2 H+ <=> 2 Oxidized ferredoxin + Pyruvate + CoA (R01196, EC 1.2.7.1, 1.2.7.11). Catalysed by 2-oxoglutarate/2-oxoacid ferredoxin oxidoreductase subunit alpha: CFF8240_0908; 2-oxoglutarate/2-oxoacid ferredoxin oxidoreductase subunit beta: CFF8240_0907; pyruvate-ferredoxin/flavodoxin oxidoreductase: nifJ (CFF8240_0392).
Pyruvate => Acetyl-CoA. Pyruvate + CoA + Oxidized flavodoxin <=> Acetyl-CoA + CO2 + Reduced flavodoxin (R10866, EC 1.2.8.1). Catalysed by pyruvate-ferredoxin/flavodoxin oxidoreductase: nifJ.
2-Oxobutanoate <=> (S)-2-Aminobutanoate. (S)-2-Aminobutanoate + 2-Oxoglutarate <=> 2-Oxobutanoate + L-Glutamate (R10991, EC 2.6.1.42). Catalysed by branched-chain amino acid aminotransferase: ilvE.
Oxaloacetate <=> L-Aspartate. L-Aspartate + 2-Oxoglutarate <=> Oxaloacetate + L-Glutamate (R00355, EC 2.6.1.1). Catalysed by aspartate aminotransferase: CFF8240_0897.
alpha-Isopropylmalate => (2R,3S)-3-Isopropylmalate. (2R,3S)-3-Isopropylmalate <=> alpha-Isopropylmalate (R10170, EC 4.2.1.33). Catalysed by 3-isopropylmalate/(R)-2-methylmalate dehydratase large subunit: leuC; 3-isopropylmalate/(R)-2-methylmalate dehydratase small subunit: CFF8240_1021.
(2R,3S)-3-Isopropylmalate => 4-Methyl-2-oxopentanoate. (2R,3S)-3-Isopropylmalate + NAD+ <=> 4-Methyl-2-oxopentanoate + CO2 + NADH + H+ (R10052, EC 1.1.1.85). Catalysed by 3-isopropylmalate dehydrogenase: leuB.
4-Methyl-2-oxopentanoate <=> L-Leucine. L-Leucine + 2-Oxoglutarate <=> 4-Methyl-2-oxopentanoate + L-Glutamate (R01090, EC 2.6.1.42). Catalysed by branched-chain amino acid aminotransferase: ilvE.
2-(2'-Methylthio)ethylmalic acid <=> 3-(2'-Methylthio)ethylmalic acid (R08620, EC 4.2.1.170). Catalysed by 3-isopropylmalate/(R)-2-methylmalate dehydratase large subunit: leuC.
Links 2-Oxo-5-methylthiopentanoic acid and Homomethionine. 2-Oxo-5-methylthiopentanoic acid + L-Amino acid <=> Homomethionine + 2-Oxo acid (R08622, EC 2.6.1.-). Catalysed by branched-chain amino acid aminotransferase: ilvE.
2-(3'-Methylthio)propylmalic acid <=> 3-(3'-Methylthio)propylmalic acid (R08624, EC 4.2.1.170). Catalysed by 3-isopropylmalate/(R)-2-methylmalate dehydratase large subunit: leuC.
Links 2-Oxo-6-methylthiohexanoic acid and Dihomomethionine. 2-Oxo-6-methylthiohexanoic acid + L-Amino acid <=> Dihomomethionine + 2-Oxo acid (R08626, EC 2.6.1.-). Catalysed by branched-chain amino acid aminotransferase: ilvE.
2-(4'-Methylthio)butylmalic acid <=> 3-(4'-Methylthio)butylmalic acid (R08628, EC 4.2.1.170). Catalysed by 3-isopropylmalate/(R)-2-methylmalate dehydratase large subunit: leuC.
2-(5'-Methylthio)pentylmalic acid <=> 3-(5'-Methylthio)pentylmalic acid (R08634, EC 4.2.1.170). Catalysed by 3-isopropylmalate/(R)-2-methylmalate dehydratase large subunit: leuC.
2-(6'-Methylthio)hexylmalic acid <=> 3-(6'-Methylthio)hexylmalic acid (R08641, EC 4.2.1.170). Catalysed by 3-isopropylmalate/(R)-2-methylmalate dehydratase large subunit: leuC.
2-(7'-Methylthio)heptylmalic acid <=> 3-(7'-Methylthio)heptylmalic acid (R08645, EC 4.2.1.170). Catalysed by 3-isopropylmalate/(R)-2-methylmalate dehydratase large subunit: leuC.

## Modules complete in this genome
Valine/isoleucine biosynthesis, pyruvate => valine / 2-oxobutanoate => isoleucine (M00019)
Ornithine biosynthesis, glutamate => ornithine (M00028)
Citrate cycle, first carbon oxidation, oxaloacetate => 2-oxoglutarate (M00010)
Leucine biosynthesis, 2-oxoisovalerate => 2-oxoisocaproate (M00432)
Pyruvate oxidation, pyruvate => acetyl-CoA (M00307)
